Tyrosine metabolism in Parabacteroides merdae CL03T12C32
Subsystem of 999420.3 (emmamglass/ProbioticsAndWomensHealth), a genome-scale metabolic model of Parabacteroides merdae CL03T12C32. It holds 3 reactions and 2 genes.
The model file names no subsystems; reactions are grouped by the subsystem or pathway that their identifiers have in BiGG, VMH, KEGG or MetaCyc, so a group may be only a fragment of its pathway.
Gene identifiers with a prefix, such as bfr:BF1290, appear to be sequence matches in KEGG and can belong to other species.

- 3,4-Dihydroxymandelaldehyde + NADH + H+ <-> 3,4-Dihydroxyphenylethyleneglycol + NAD in the cytosol. 3,4-Dihydroxyphenylglycolaldehyde Reductase (EC 1.1.1.1), encoded by bfr:BF1290.
- 3-Fumarylpyruvate + H2O -> Pyruvate + H+ + Fumarate in the cytosol. 3-Fumarylpyruvate Fumarylhydrolase (EC 3.7.1.-, 3.7.1.20, 3.7.1.5), encoded by bfb:VU15_18020.
- 2 p-hydroxyphenylpyruvate + O2 -> 2 4-Hydroxyphenylacetate + 2 CO2 in the cytosol. 4-Hydroxyphenylpyruvate:oxygen oxidoreductase (decarboxylating) (EC 1.2.3.13), no gene assigned.